Pinene, camphor and geraniol degradation - Shigella flexneri 301 (serotype 2a)
KEGG pathway sfl00907
Organism: Shigella flexneri 301 (serotype 2a) (Prokaryotes > Bacteria > Enterobacteria > Shigella)
The steps and any description are KEGG's general ones. This genome's genes are matched to them by orthology.
Class: Metabolism > Metabolism of terpenoids and polyketides

[Reactions]
- Geraniol => Geranial. Geraniol + NADP+ <=> Geranial + NADPH + H+ (R03581, EC 1.1.1.183). Catalysed by alcohol/geraniol dehydrogenase (NADP+): yjgB (SF4225).
- 7-Methyl-3-oxo-6-octenoyl-CoA => 5-Methylhex-4-enoyl-CoA. 7-Methyl-3-oxo-6-octenoyl-CoA + CoA <=> 5-Methylhex-4-enoyl-CoA + Acetyl-CoA (R08091, EC 2.3.1.16). Catalysed by acetyl-CoA acyltransferase: fadI (SF2420), fadA (SF3921).
- (2E)-5-Methylhexa-2,4-dienoyl-CoA => 3-Hydroxy-5-methylhex-4-enoyl-CoA. (2E)-5-Methylhexa-2,4-dienoyl-CoA + H2O <=> 3-Hydroxy-5-methylhex-4-enoyl-CoA (R08093, EC 4.2.1.17). Catalysed by 3-hydroxyacyl-CoA dehydrogenase / enoyl-CoA hydratase / 3-hydroxybutyryl-CoA epimerase: fadJ (SF2419); 3-hydroxyacyl-CoA dehydrogenase / enoyl-CoA hydratase / 3-hydroxybutyryl-CoA epimerase / enoyl-CoA isomerase: fadB (SF3922).
- 3-Hydroxy-5-methylhex-4-enoyl-CoA => 5-Methyl-3-oxo-4-hexenoyl-CoA. 3-Hydroxy-5-methylhex-4-enoyl-CoA + NAD+ <=> 5-Methyl-3-oxo-4-hexenoyl-CoA + NADH + H+ (R08094, EC 1.1.1.35). Catalysed by 3-hydroxyacyl-CoA dehydrogenase / enoyl-CoA hydratase / 3-hydroxybutyryl-CoA epimerase: fadJ; 3-hydroxyacyl-CoA dehydrogenase / enoyl-CoA hydratase / 3-hydroxybutyryl-CoA epimerase / enoyl-CoA isomerase: fadB.
- 5-Methyl-3-oxo-4-hexenoyl-CoA => 3-Methylcrotonyl-CoA. 5-Methyl-3-oxo-4-hexenoyl-CoA + CoA <=> 3-Methylcrotonyl-CoA + Acetyl-CoA (R08095, EC 2.3.1.16). Catalysed by acetyl-CoA acyltransferase: fadI, fadA.
- cis-2-Methyl-5-isopropylhexa-2,5-dienoyl-CoA => 3-Hydroxy-2,6-dimethyl-5-methylene-heptanoyl-CoA. cis-2-Methyl-5-isopropylhexa-2,5-dienoyl-CoA + H2O <=> 3-Hydroxy-2,6-dimethyl-5-methylene-heptanoyl-CoA (R06411, EC 4.2.1.17). Catalysed by 3-hydroxyacyl-CoA dehydrogenase / enoyl-CoA hydratase / 3-hydroxybutyryl-CoA epimerase: fadJ; 3-hydroxyacyl-CoA dehydrogenase / enoyl-CoA hydratase / 3-hydroxybutyryl-CoA epimerase / enoyl-CoA isomerase: fadB.
- trans-2-Methyl-5-isopropylhexa-2,5-dienoyl-CoA => 3-Hydroxy-2,6-dimethyl-5-methylene-heptanoyl-CoA. trans-2-Methyl-5-isopropylhexa-2,5-dienoyl-CoA + H2O <=> 3-Hydroxy-2,6-dimethyl-5-methylene-heptanoyl-CoA (R06412, EC 4.2.1.17). Catalysed by 3-hydroxyacyl-CoA dehydrogenase / enoyl-CoA hydratase / 3-hydroxybutyryl-CoA epimerase: fadJ; 3-hydroxyacyl-CoA dehydrogenase / enoyl-CoA hydratase / 3-hydroxybutyryl-CoA epimerase / enoyl-CoA isomerase: fadB.
- Nerol => cis-Citral. Nerol + NADP+ <=> cis-Citral + NADPH + H+ (R08083, EC 1.1.1.183). Catalysed by alcohol/geraniol dehydrogenase (NADP+): yjgB.
